Porphyrin and chlorophyll metabolism in Bacillus thuringiensis subsp. konkukian (strain 97-27)
Subsystem of Path2Models BMID000000141862, a genome-scale metabolic model of Bacillus thuringiensis subsp. konkukian (strain 97-27). It holds 28 reactions and 41 genes.
The model assigns no subsystems; reactions are grouped by the KEGG pathway of their KEGG reaction, so a group may be only a fragment of its pathway. Arrows are two-way because the pipeline did not curate directions.

1. protoheme IX farnesyltransferase, EC 2.5.1.-
   H2O + heme b + Farnesyl diphosphate <=> diphosphate(3-) + ferroheme o  (intracellular)
   Genes: BT9727_3688 or MetaCyc_GJID_3761_MONOMER

2. R07412
   ferroheme o <=> heme a  (intracellular)
   Genes: BT9727_3689

3. L-glutamate:tRNA(Glu) ligase (AMP-forming), EC 6.1.1.17, 6.1.1.24
   ATP + L-glutamate + tRNA(Glu) <=> diphosphate(3-) + AMP + L-glutamyl-tRNA(Glu)  (intracellular)
   Genes: BT9727_0084 or MetaCyc_GJID_108_MONOMER

4. L-glutamate-semialdehyde: NADP+ oxidoreductase(L-glutamyl-tRNA(Glu)-forming), EC 1.2.1.70
   H(+) + NADPH + L-glutamyl-tRNA(Glu) <=> (S)-4-amino-5-oxopentanoic acid zwitterion + NADP(+) + tRNA(Glu)  (intracellular)
   Genes: BT9727_4199 or MetaCyc_GJID_4271_MONOMER

5. (S)-4-Amino-5-oxopentanoate 4,5-aminomutase, EC 5.4.3.8
   5-aminolevulinate <=> (S)-4-amino-5-oxopentanoic acid zwitterion  (intracellular)
   Genes: BT9727_0442 or BT9727_4194 or MetaCyc_GJID_502_MONOMER or MetaCyc_GJID_4266_MONOMER

6. magnesium-protoporphyrin-IX 13-monomethyl ester,NADPH:oxygen oxidoreductase (hydroxylating), EC 1.14.13.81
   H2O + NADP(+) + 131-hydroxy-magnesium-protoporphyrin IX 13-monomethyl ester <=> H(+) + dioxygen + NADPH + magnesium-protoporphyrin IX 13-monomethyl ester  (intracellular)

7. S-adenosyl-L-methionine:magnesium-protoporphyrin-IX O-methyltransferase, EC 2.1.1.11
   S-adenosyl-L-homocysteine + magnesium-protoporphyrin IX 13-monomethyl ester <=> S-adenosyl-L-methionine + Mg-protoporphyrin  (intracellular)

8. coproporphyrinogen-III:S-adenosyl-L-methionine oxidoreductase(decarboxylating), EC 1.3.99.22
   2 CO(2) + 2 5'-deoxyadenosine + protoporphyrinogen(2-) + 2 L-methionine zwitterion <=> 2 S-adenosyl-L-methionine + coproporphyrinogen III(4-)  (intracellular)
   Genes: BT9727_0777 or BT9727_4054

9. S-adenosyl-L-methionine:uroporphyrin-III C-methyltransferase, EC 2.1.1.107
   H(+) + 2 S-adenosyl-L-homocysteine + dihydrosirohydrochlorin <=> 2 S-adenosyl-L-methionine + uroporphyrinogen III(8-)  (intracellular)
   Genes: BT9727_1308 or BT9727_1968

10. Uroporphyrinogen-III carboxy-lyase, EC 4.1.1.37
   4 H(+) + uroporphyrinogen III(8-) <=> 4 CO(2) + coproporphyrinogen III(4-)  (intracellular)
   Genes: BT9727_0984 or MetaCyc_GJID_1076_MONOMER

11. Uroporphyrinogen I carboxy-lyase, EC 4.1.1.37
   4 H(+) + uroporphyrinogen I <=> 4 CO(2) + coproporphyrinogen I  (intracellular)
   Genes: BT9727_0984 or MetaCyc_GJID_1076_MONOMER

12. Coproporphyrinogen:oxygen oxidoreductase(decarboxylating), EC 1.3.3.3
   2 H(+) + dioxygen + coproporphyrinogen III(4-) <=> 2 CO(2) + 2 H2O + protoporphyrinogen(2-)  (intracellular)
   Genes: BT9727_0777 or BT9727_4054 or MetaCyc_GJID_873_MONOMER or MetaCyc_GJID_4127_MONOMER

13. protoporphyrinogen-IX:oxygen oxidoreductase, EC 1.3.3.4
   3 hydrogen peroxide + Protoporphyrin <=> protoporphyrinogen(2-) + 3 dioxygen  (intracellular)
   Genes: BT9727_0986 or BT9727_2212 or MetaCyc_GJID_1078_MONOMER or MetaCyc_GJID_2293_MONOMER

14. Fe(II):oxygen oxidoreductase, EC 1.16.3.1
   4 H(+) + 4 Fe(2+) + dioxygen <=> 4 Fe(3+) + 2 H2O  (intracellular)
   Genes: BT9727_4764 or MetaCyc_GJID_1927_MONOMER

15. magnesium-protoporphyrin-IX 13-monomethyl ester,NADPH:oxygen oxidoreductase (hydroxylating), EC 1.14.13.81
   2 H2O + NADP(+) + 131-oxo-magnesium-protoporphyrin IX 13-monomethyl ester <=> H(+) + dioxygen + NADPH + 131-hydroxy-magnesium-protoporphyrin IX 13-monomethyl ester  (intracellular)

16. magnesium-protoporphyrin-IX 13-monomethyl ester,NADPH:oxygen oxidoreductase (hydroxylating), EC 1.14.13.81
   2 H2O + NADP(+) + divinyl protochlorophyllide a <=> H(+) + dioxygen + NADPH + 131-oxo-magnesium-protoporphyrin IX 13-monomethyl ester  (intracellular)

17. protoporphyrinogen IX:menaquinone oxidoreductase, EC 1.3.5.3
   Protoporphyrin + 3 Menaquinol <=> protoporphyrinogen(2-) + 3 Menaquinone  (intracellular)
   Genes: BT9727_0986 or BT9727_2212

18. Hydroxymethylbilane hydro-lyase(cyclizing), EC 4.2.1.75
   H2O + uroporphyrinogen III(8-) <=> preuroporphyrinogen(8-)  (intracellular)
   Genes: BT9727_1968 or BT9727_4196

19. porphobilinogen:(4-[2-carboxyethyl]-3-[carboxymethyl]pyrrol-2-yl)methyltransferase (hydrolysing), EC 2.5.1.61, 4.2.1.24, 4.3.1.8
   H2O + 4 porphobilinogen(1-) <=> 4 NH4(+) + preuroporphyrinogen(8-)  (intracellular)
   Genes: BT9727_4197

20. Magnesium-protoporphyrin IX chelatase, EC 6.6.1.1
   H2O + ATP + Mg(2+) + Protoporphyrin <=> 3 H(+) + ADP + phosphate + Mg-protoporphyrin  (intracellular)
   Genes: MetaCyc_GJID_2036_MONOMER or MetaCyc_GJID_2832_MONOMER or MetaCyc_GJID_2851_MONOMER

21. Chlorophyllide-a:NADP+ 7,8-oxidoreductase, EC 1.3.1.33
   H(+) + NADPH + monovinyl protochlorophyllide a <=> NADP(+) + chlorophyllide a  (intracellular)

22. ATP-dependent ferredoxin:protochlorophyllide-a 7,8-oxidoreductase, EC 1.3.7.7
   reduced ferredoxin + 2 ATP + chlorophyllide a <=> oxidized ferredoxin + 2 ADP + 2 phosphate + monovinyl protochlorophyllide a  (intracellular)

23. chlorophyllide-a:NADP+ oxidoreductase, EC 1.3.1.33, 1.3.1.75
   H(+) + NADPH + divinyl protochlorophyllide a <=> NADP(+) + monovinyl protochlorophyllide a  (intracellular)

24. protoheme ferro-lyase (protoporphyrin-forming), EC 4.99.1.1
   2 H(+) + heme b <=> Fe(2+) + Protoporphyrin  (intracellular)
   Genes: BT9727_0985 or BT9727_1056 or MetaCyc_GJID_1077_MONOMER or MetaCyc_GJID_1146_MONOMER or MetaCyc_GJID_1398_MONOMER or MetaCyc_GJID_2049_MONOMER

25. S-Adenosyl-L-methionine:uroporphyrin-III C-methyltransferase, EC 4.99.1.4
   H(+) + 2 H(+) + siroheme <=> Fe(2+) + sirohydrochlorin  (intracellular)
   Genes: BT9727_1310 or BT9727_1966

26. S-Adenosyl-L-methionine:uroporphyrin-III C-methyltransferase, EC 1.3.1.76, 2.1.1.107
   H(+) + NADH(2-) + sirohydrochlorin <=> NAD(+) + dihydrosirohydrochlorin  (intracellular)
   Genes: BT9727_1310 or BT9727_1966

27. sirohydrochlorin cobalt-lyase, EC 4.99.1.3
   H(+) + cobalt-sirohydrochlorin <=> Co(2+) + sirohydrochlorin  (intracellular)
   Genes: MetaCyc_GJID_1397_MONOMER

28. 5-aminolevulinate hydro-lyase (adding 5-aminolevulinate and cyclizing; porphobilinogen-forming), EC 4.2.1.24
   H(+) + 2 H2O + porphobilinogen(1-) <=> 2 5-aminolevulinate  (intracellular)
   Genes: BT9727_4195 or MetaCyc_GJID_4267_MONOMER

Genes: BT9727_0777, BT9727_4054, BT9727_3688, MetaCyc_GJID_3761_MONOMER, BT9727_0985, BT9727_1056, MetaCyc_GJID_1077_MONOMER, MetaCyc_GJID_1146_MONOMER, MetaCyc_GJID_1398_MONOMER, MetaCyc_GJID_2049_MONOMER, BT9727_4764, MetaCyc_GJID_1927_MONOMER, BT9727_0986, BT9727_2212, MetaCyc_GJID_1078_MONOMER, MetaCyc_GJID_2293_MONOMER, BT9727_0984, MetaCyc_GJID_1076_MONOMER, BT9727_1968, BT9727_4196, BT9727_1308, BT9727_4197, BT9727_4195, MetaCyc_GJID_4267_MONOMER, BT9727_0442, BT9727_4194, MetaCyc_GJID_502_MONOMER, MetaCyc_GJID_4266_MONOMER, BT9727_4199, MetaCyc_GJID_4271_MONOMER, BT9727_1310, BT9727_1966, BT9727_3689, BT9727_0084, MetaCyc_GJID_108_MONOMER, MetaCyc_GJID_873_MONOMER, MetaCyc_GJID_4127_MONOMER, MetaCyc_GJID_1397_MONOMER, MetaCyc_GJID_2036_MONOMER, MetaCyc_GJID_2832_MONOMER, MetaCyc_GJID_2851_MONOMER